Metabolic pathways - Schistocerca gregaria (desert locust) (part 4 of 9)
KEGG pathway sgre01100
Organism: Schistocerca gregaria (desert locust) (Eukaryotes > Animals > Insects > other Insecta)
The steps and any description are KEGG's general ones. This genome's genes are matched to them by orthology.

Tetrahydrofolate biosynthesis, GTP => THF (module M00126, partly present)
(7) 7,8-Dihydroneopterin <=> 6-(Hydroxymethyl)-7,8-dihydropterin. Reaction R03504. No gene is listed for this step.
(8) 6-(Hydroxymethyl)-7,8-dihydropterin <=> 6-Hydroxymethyl-7,8-dihydropterin diphosphate. Reaction R03503. No gene is listed for this step.
(9) From the product of step 7: 6-(Hydroxymethyl)-7,8-dihydropterin <=> Dihydropteroate. Reaction R03066. No gene is listed for this step.
(10) From the product of step 8: 6-Hydroxymethyl-7,8-dihydropterin diphosphate <=> Dihydropteroate. Reaction R03067. No gene is listed for this step.
(11) Dihydropteroate <=> Dihydrofolate. ATP + Dihydropteroate + L-Glutamate <=> ADP + Orthophosphate + Dihydrofolate (R02237, EC 6.3.2.17). Catalysed by folylpolyglutamate synthase: 126354764.
(12) Dihydrofolate <=> Tetrahydrofolate. Tetrahydrofolate + NAD+ <=> Dihydrofolate + NADH + H+ (R00936, EC 1.5.1.3). Catalysed by dihydrofolate reductase: 126297511. Alternatively: Tetrahydrofolate + NADP+ <=> Dihydrofolate + NADPH + H+ (R00939, EC 1.5.1.3). Catalysed by dihydrofolate reductase: 126297511.

Methionine salvage pathway (module M00034, partly present)
(1) L-Methionine <=> S-Adenosyl-L-methionine. Reaction R00177 (Sam-S, 126304721, 126353780), as in step 1 of module M00035.
(2) S-Adenosyl-L-methionine <=> S-Adenosylmethioninamine. S-Adenosyl-L-methionine + H+ <=> S-Adenosylmethioninamine + CO2 (R00178, EC 4.1.1.50). Catalysed by S-adenosylmethionine decarboxylase: 126304687, SamDC (126335036).
(3) S-Adenosylmethioninamine <=> 5'-Methylthioadenosine. S-Adenosylmethioninamine + Putrescine <=> 5'-Methylthioadenosine + Spermidine (R01920, EC 2.5.1.16). Catalysed by spermidine synthase: SpdS (126299319), 126326558.
(4) 5'-Methylthioadenosine <=> 5-Methylthio-D-ribose. Reaction R01401. No gene is listed for this step.
(5) 5-Methylthio-D-ribose <=> S-Methyl-5-thio-D-ribose 1-phosphate. Reaction R04143. No gene is listed for this step.
* Alternative to steps 4-5: 5'-Methylthioadenosine <=> S-Methyl-5-thio-D-ribose 1-phosphate. 5'-Methylthioadenosine + Orthophosphate <=> Adenine + S-Methyl-5-thio-D-ribose 1-phosphate (R01402, EC 2.4.2.28). Catalysed by 5'-methylthioadenosine phosphorylase: 126272854.
(6) S-Methyl-5-thio-D-ribose 1-phosphate <=> S-Methyl-5-thio-D-ribulose 1-phosphate (R04420, EC 5.3.1.23). Catalysed by methylthioribose-1-phosphate isomerase: 126293710.
(7) S-Methyl-5-thio-D-ribulose 1-phosphate <=> 2,3-Diketo-5-methylthiopentyl-1-phosphate. S-Methyl-5-thio-D-ribulose 1-phosphate <=> 2,3-Diketo-5-methylthiopentyl-1-phosphate + H2O (R07392, EC 4.2.1.109). Catalysed by methylthioribulose-1-phosphate dehydratase: 126298393.
(8) 2,3-Diketo-5-methylthiopentyl-1-phosphate <=> 2-Hydroxy-3-keto-5-methylthiopentenyl-1-phosphate. Reaction R07393. No gene is listed for this step.
(9) 2-Hydroxy-3-keto-5-methylthiopentenyl-1-phosphate <=> 1,2-Dihydroxy-5-(methylthio)pent-1-en-3-one. Reaction R07394. No gene is listed for this step.
(10) 1,2-Dihydroxy-5-(methylthio)pent-1-en-3-one <=> 4-Methylthio-2-oxobutanoic acid. 1,2-Dihydroxy-5-(methylthio)pent-1-en-3-one + Oxygen <=> 4-Methylthio-2-oxobutanoic acid + Formate (R07364, EC 1.13.11.54). Catalysed by 1,2-dihydroxy-3-keto-5-methylthiopentene dioxygenase: Adi1 (126278285).
(11) 4-Methylthio-2-oxobutanoic acid <=> L-Methionine. 4-Methylthio-2-oxobutanoic acid + L-Glutamate <=> L-Methionine + 2-Oxoglutarate (R07396, EC 2.6.1.5). Catalysed by tyrosine aminotransferase: Tat.

O-glycan biosynthesis, mannose type (core M3) (module M00872, partly present)
(1) Dolichyl phosphate D-mannose + [Protein]-L-serine <=> (Man)1 (Ser/Thr)1. Dolichyl phosphate D-mannose + [Protein]-L-serine <=> Dolichyl phosphate + G13027 (R07620, EC 2.4.1.109). Catalysed by dolichyl-phosphate-mannose-protein mannosyltransferase: rt (126272214), twisted (126365823).
(2) (Man)1 (Ser/Thr)1 <=> (GlcNAc)1 (Man)1 (Ser/Thr)1. Reaction R11407. No gene is listed for this step.
(3) (GlcNAc)1 (Man)1 (Ser/Thr)1 <=> O-mannose core M3. Reaction R12292. No gene is listed for this step.
(4) O-mannose core M3 <=> Phospho-core M3. Reaction R12293. No gene is listed for this step.
(5) New starting compound: CTP + D-Ribitol 5-phosphate <=> CDP-ribitol. Reaction R02921. No gene is listed for this step.
(6) CDP-ribitol + Phospho-core M3 <=> (GalNAc)1 (GlcNAc)1 (Man)1 (Rib-ol)1 (P)2 (Ser/Thr)1. Phospho-core M3 + CDP-ribitol <=> G13093 + CMP (R12294, EC 2.7.8.-). Catalysed by fukutin: 126272656.
(7) (GalNAc)1 (GlcNAc)1 (Man)1 (Rib-ol)1 (P)2 (Ser/Thr)1 <=> (GalNAc)1 (GlcNAc)1 (Man)1 (Rib-ol)2 (P)3 (Ser/Thr)1. G13093 + CDP-ribitol <=> G13094 + CMP (R12295, EC 2.7.8.-). Catalysed by fukutin-related protein: 126271982.
(8) (GalNAc)1 (GlcNAc)1 (Man)1 (Rib-ol)2 (P)3 (Ser/Thr)1 <=> (GalNAc)1 (GlcNAc)1 (Man)1 (Rib-ol)2 (Xyl)1 (P)3 (Ser/Thr)1. UDP-D-xylose + G13094 <=> UDP + G13095 (R12244, EC 2.4.2.61). Catalysed by alpha-dystroglycan beta1,4-xylosyltransferase: 126297560.
(9) (GalNAc)1 (GlcNAc)1 (Man)1 (Rib-ol)2 (Xyl)1 (P)3 (Ser/Thr)1 <=> (GalNAc)1 (GlcA)1 (GlcNAc)1 (Man)1 (Rib-ol)2 (Xyl)1 (P)3 (Ser/Thr)1. G13095 + UDP-D-glucuronate <=> G13096 + UDP (R12296, EC 2.4.1.-). Catalysed by beta-1,4-glucuronyltransferase 1: 126281796.
(10) (GalNAc)1 (GlcA)1 (GlcNAc)1 (Man)1 (Rib-ol)2 (Xyl)1 (P)3 (Ser/Thr)1 <=> (GalNAc)1 (GlcA)1 (GlcNAc)1 (Man)1 (Rib-ol)2 (Xyl)2 (P)3 (Ser/Thr)1. G13096 + UDP-D-xylose <=> G13097 + UDP (R12297, EC 2.4.2.-). Catalysed by glycosyltransferase-like protein LARGE: 126281529.
(11) (GalNAc)1 (GlcA)1 (GlcNAc)1 (Man)1 (Rib-ol)2 (Xyl)2 (P)3 (Ser/Thr)1 <=> (GalNAc)1 (GlcA)2 (GlcNAc)1 (Man)1 (Rib-ol)2 (Xyl)2 (P)3 (Ser/Thr)1. G13097 + UDP-D-glucuronate <=> G13098 + UDP (R12298, EC 2.4.1.-). Catalysed by glycosyltransferase-like protein LARGE: 126281529.

Ubiquinone biosynthesis, eukaryotes, 4-hydroxybenzoate + polyprenyl-PP => ubiquinone (module M00128, partly present)
(1) 4-Hydroxybenzoate + all-trans-Polyprenyl diphosphate <=> 4-Hydroxy-3-polyprenylbenzoate. all-trans-Polyprenyl diphosphate + 4-Hydroxybenzoate <=> 4-Hydroxy-3-polyprenylbenzoate + Diphosphate (R05000, EC 2.5.1.39). Catalysed by 4-hydroxybenzoate polyprenyltransferase: Coq2 (126281542).
(2) 4-Hydroxy-3-polyprenylbenzoate <=> 3,4-Dihydroxy-5-polyprenylbenzoate. Reaction R08770. No gene is listed for this step.
(3) 3,4-Dihydroxy-5-polyprenylbenzoate <=> 3-Methoxy-4-hydroxy-5-polyprenylbenzoate. 3,4-Dihydroxy-5-polyprenylbenzoate + S-Adenosyl-L-methionine <=> 3-Methoxy-4-hydroxy-5-polyprenylbenzoate + S-Adenosyl-L-homocysteine (R08771, EC 2.1.1.114). Catalysed by polyprenyldihydroxybenzoate methyltransferase / 3-demethylubiquinol 3-O-methyltransferase: 126323248, 126336759.
(4) 3-Methoxy-4-hydroxy-5-polyprenylbenzoate <=> 2-Polyprenyl-6-methoxyphenol. 3-Methoxy-4-hydroxy-5-polyprenylbenzoate <=> 2-Polyprenyl-6-methoxyphenol + CO2 (R08772, EC 4.1.1.130). Catalysed by 4-hydroxy-3-methoxy-5-polyprenylbenzoate decarboxylase: Coq4 (126268633).
(5) 2-Polyprenyl-6-methoxyphenol <=> 2-Methoxy-6-all-trans-polyprenyl-1,4-benzoquinol. Reaction R13426. No gene is listed for this step.
(6) 2-Methoxy-6-all-trans-polyprenyl-1,4-benzoquinol <=> 5-Methoxy-2-methyl-3-(all-trans-polyprenyl)benzene-1,4-diol. S-Adenosyl-L-methionine + 2-Methoxy-6-all-trans-polyprenyl-1,4-benzoquinol <=> S-Adenosyl-L-homocysteine + 5-Methoxy-2-methyl-3-(all-trans-polyprenyl)benzene-1,4-diol (R09737, EC 2.1.1.201). Catalysed by 2-methoxy-6-polyprenyl-1,4-benzoquinol methylase: Coq5 (126285364).
(7) 5-Methoxy-2-methyl-3-(all-trans-polyprenyl)benzene-1,4-diol => 2-Polyprenyl-3-methyl-6-methoxy-1,4-benzoquinone. Reaction R13456. No gene is listed for this step.
(8) 2-Polyprenyl-3-methyl-6-methoxy-1,4-benzoquinone <=> 2-Polyprenyl-3-methyl-5-hydroxy-6-methoxy-1,4-benzoquinone. 2-Polyprenyl-3-methyl-6-methoxy-1,4-benzoquinone + NADH + Oxygen <=> 2-Polyprenyl-3-methyl-5-hydroxy-6-methoxy-1,4-benzoquinone + NAD+ + H2O (R13408, EC 1.14.13.253). Catalysed by 3-demethoxyubiquinone 3-hydroxylase (NADH): Coq7 (126271929).
(9) 2-Polyprenyl-3-methyl-5-hydroxy-6-methoxy-1,4-benzoquinone <=> Ubiquinone. 2-Polyprenyl-3-methyl-5-hydroxy-6-methoxy-1,4-benzoquinone + S-Adenosyl-L-methionine <=> Ubiquinone + S-Adenosyl-L-homocysteine (R08781, EC 2.1.1.64). Catalysed by polyprenyldihydroxybenzoate methyltransferase / 3-demethylubiquinol 3-O-methyltransferase: 126323248, 126336759.

De novo pyrimidine biosynthesis, glutamine (+ PRPP) => UMP (module M00051, partly present)
(1) L-Glutamine <=> Carbamoyl phosphate. 2 ATP + L-Glutamine + HCO3- + H2O <=> 2 ADP + Orthophosphate + L-Glutamate + Carbamoyl phosphate (R00575, EC 6.3.5.5). Catalysed by carbamoyl-phosphate synthase / aspartate carbamoyltransferase / dihydroorotase: 126318424, rudimentary (126355867).
(2) Carbamoyl phosphate <=> N-Carbamoyl-L-aspartate. Carbamoyl phosphate + L-Aspartate <=> Orthophosphate + N-Carbamoyl-L-aspartate (R01397, EC 2.1.3.2). Catalysed by carbamoyl-phosphate synthase / aspartate carbamoyltransferase / dihydroorotase: 126318424, rudimentary.
(3) N-Carbamoyl-L-aspartate <=> (S)-Dihydroorotate. (S)-Dihydroorotate + H2O <=> N-Carbamoyl-L-aspartate (R01993, EC 3.5.2.3). Catalysed by carbamoyl-phosphate synthase / aspartate carbamoyltransferase / dihydroorotase: 126318424, rudimentary.
(4) (S)-Dihydroorotate <=> Orotate. (S)-Dihydroorotate + Quinone <=> Orotate + Hydroquinone (R01868, EC 1.3.5.2). Catalysed by dihydroorotate dehydrogenase: 126317521, Dhod (126335568).
(5) Orotate + 5-Phospho-alpha-D-ribose 1-diphosphate <=> Orotidine 5'-phosphate. Orotidine 5'-phosphate + Diphosphate <=> Orotate + 5-Phospho-alpha-D-ribose 1-diphosphate (R01870, EC 2.4.2.10). Catalysed by uridine monophosphate synthetase: 126317522, r-l (126335060).
(6) Orotidine 5'-phosphate <=> UMP. Orotidine 5'-phosphate <=> UMP + CO2 (R00965, EC 4.1.1.23). Catalysed by uridine monophosphate synthetase: 126317522, r-l.

Ascorbate biosynthesis, plants, fructose-6P => ascorbate (module M00114, partly present)
(1) D-Fructose 6-phosphate <=> D-Mannose 6-phosphate. D-Mannose 6-phosphate <=> D-Fructose 6-phosphate (R00772, EC 5.3.1.8). Catalysed by mannose-6-phosphate isomerase: 126267072.
(2) D-Mannose 6-phosphate <=> D-Mannose 1-phosphate. Reaction R01818 (126327196, Pmm2), as in step 2 of module M01015.
(3) D-Mannose 1-phosphate <=> GDP-mannose. Reaction R00885 (Gmppb, Gmppa, 126315286), as in step 3 of module M01015.
(4) GDP-mannose <=> GDP-L-galactose (R00889, EC 5.1.3.18). Catalysed by GDP-D-mannose 3', 5'-epimerase: 126316922.
(5) GDP-L-galactose <=> beta-L-Galactose 1-phosphate. Reaction R07678. No gene is listed for this step.
(6) beta-L-Galactose 1-phosphate <=> L-Galactose. beta-L-Galactose 1-phosphate + H2O <=> L-Galactose + Orthophosphate (R07674, EC 3.1.3.93). Catalysed by inositol-phosphate phosphatase / L-galactose 1-phosphate phosphatase: 126324494.
(7) L-Galactose <=> L-Galactono-1,4-lactone. L-Galactose + NAD+ <=> L-Galactono-1,4-lactone + NADH + H+ (R07675, EC 1.1.1.316). Catalysed by L-galactose dehydrogenase: 126326080.
(8) L-Galactono-1,4-lactone <=> Ascorbate. Reaction R00640. No gene is listed for this step.

Malonate semialdehyde pathway, propanoyl-CoA => acetyl-CoA (module M00013, partly present)
(1) Propanoyl-CoA <=> Propenoyl-CoA. Electron-transferring flavoprotein + Propanoyl-CoA <=> Reduced electron-transferring flavoprotein + Propenoyl-CoA (R04432, EC 1.3.8.1). Catalysed by butyryl-CoA dehydrogenase: Arc42. Alternatively: Propanoyl-CoA + Oxygen <=> Propenoyl-CoA + Hydrogen peroxide (R12356, EC 1.3.3.6). Catalysed by acyl-CoA oxidase: 126267337, 126268198, 126272745, ACOX1, 126318617, 126345263, 126365841.
(2) Propenoyl-CoA <=> 3-Hydroxypropionyl-CoA. 3-Hydroxypropionyl-CoA <=> Propenoyl-CoA + H2O (R03045, EC 4.2.1.17). Catalysed by enoyl-CoA hydratase: 126322552, 126334549, 126334550, 126336251; enoyl-CoA hydratase / long-chain 3-hydroxyacyl-CoA dehydrogenase: Mtpalpha.
(3) 3-Hydroxypropionyl-CoA <=> 3-Hydroxypropanoate. 3-Hydroxypropanoate + CoA <=> 3-Hydroxypropionyl-CoA + H2O (R03158, EC 3.1.2.4). Catalysed by 3-hydroxyisobutyryl-CoA hydrolase: Hibch (126278342).
(4) 3-Hydroxypropanoate <=> 3-Oxopropanoate. Reaction R01608. No gene is listed for this step.
(5) 3-Oxopropanoate <=> Acetyl-CoA. 3-Oxopropanoate + CoA + NAD+ <=> Acetyl-CoA + CO2 + NADH + H+ (R00705, EC 1.2.1.18, 1.2.1.27). Catalysed by malonate-semialdehyde dehydrogenase (acetylating) / methylmalonate-semialdehyde dehydrogenase: 126335256. Alternatively: 3-Oxopropanoate + CoA + NADP+ <=> Acetyl-CoA + CO2 + NADPH + H+ (R00706, EC 1.2.1.18). Catalysed by malonate-semialdehyde dehydrogenase (acetylating) / methylmalonate-semialdehyde dehydrogenase: 126335256.

C5 isoprenoid biosynthesis, mevalonate pathway (module M00095, partly present)
(1) Acetyl-CoA <=> Acetoacetyl-CoA. Reaction R00238 (126297583, 126298934, Acat1, 126267292, 126267314, Mtpbeta, 126325501), as in step 28 of module M00087.
(2) Acetoacetyl-CoA + Acetyl-CoA <=> (S)-3-Hydroxy-3-methylglutaryl-CoA. (S)-3-Hydroxy-3-methylglutaryl-CoA + CoA <=> Acetyl-CoA + H2O + Acetoacetyl-CoA (R01978, EC 2.3.3.10). Catalysed by hydroxymethylglutaryl-CoA synthase: 126284483, 126323779.
(3) (S)-3-Hydroxy-3-methylglutaryl-CoA <=> (R)-Mevalonate. (R)-Mevalonate + CoA + 2 NADP+ <=> (S)-3-Hydroxy-3-methylglutaryl-CoA + 2 NADPH + 2 H+ (R02082, EC 1.1.1.34). Catalysed by hydroxymethylglutaryl-CoA reductase (NADPH): Hmgcr (126272744).
(4) (R)-Mevalonate <=> (R)-5-Phosphomevalonate. Reaction R02245. No gene is listed for this step.
(5) (R)-5-Phosphomevalonate <=> (R)-5-Diphosphomevalonate. ATP + (R)-5-Phosphomevalonate <=> ADP + (R)-5-Diphosphomevalonate (R03245, EC 2.7.4.2). Catalysed by phosphomevalonate kinase: 126282150.
(6) (R)-5-Diphosphomevalonate <=> Isopentenyl diphosphate. ATP + (R)-5-Diphosphomevalonate <=> ADP + Orthophosphate + Isopentenyl diphosphate + CO2 (R01121, EC 4.1.1.33). Catalysed by diphosphomevalonate decarboxylase: Mvd (126267281), 126330063.
(7) Isopentenyl diphosphate <=> Dimethylallyl diphosphate (R01123, EC 5.3.3.2). Catalysed by isopentenyl-diphosphate Delta-isomerase: 126268218, 126315366.

Heparan sulfate degradation (module M00078, partly present)
(1) Heparan sulfate <=> (GlcA)2 (GlcN)1 (GlcNAc)1 (LIdoA)1 (S)4. Reaction R07811. No gene is listed for this step.
(2) (GlcA)2 (GlcN)1 (GlcNAc)1 (LIdoA)1 (S)4 <=> (GlcA)2 (GlcN)1 (GlcNAc)1 (LIdoA)1 (S)3. G13034 + H2O <=> G13035 + Sulfate (R07812, EC 3.1.6.13). Catalysed by iduronate 2-sulfatase: Ids (126356330).
(3) (GlcA)2 (GlcN)1 (GlcNAc)1 (LIdoA)1 (S)3 <=> (GlcA)2 (GlcN)1 (GlcNAc)1 (S)3. Reaction R07813. No gene is listed for this step.
(4) (GlcA)2 (GlcN)1 (GlcNAc)1 (S)3 <=> (GlcA)2 (GlcN)1 (GlcNAc)1 (S)2. G13036 + H2O <=> G13037 + Sulfate (R07814, EC 3.10.1.1). Catalysed by N-sulfoglucosamine sulfohydrolase: Sgsh (126328110).
(5) (GlcA)2 (GlcN)1 (GlcNAc)1 (S)2 <=> (GlcA)2 (GlcNAc)2 (S)2. Acetyl-CoA + G13037 <=> CoA + G13038 (R07815, EC 2.3.1.78). Catalysed by heparan-alpha-glucosaminide N-acetyltransferase: 126284570, 126334812.
(6) (GlcA)2 (GlcNAc)2 (S)2 <=> (GlcA)2 (GlcNAc)1 (S)2. G13038 + H2O <=> G13039 + N-Acetyl-D-glucosamine (R07816, EC 3.2.1.50). Catalysed by alpha-N-acetylglucosaminidase: Naglu (126272523).
(7) (GlcA)2 (GlcNAc)1 (S)2 <=> (GlcA)2 (GlcNAc)1 (S)1. Reaction R07817. No gene is listed for this step.
(8) (GlcA)2 (GlcNAc)1 (S)1 <=> (GlcA)1 (GlcNAc)1 (S)1. G13040 + H2O <=> G09660 + D-Glucuronate (R07818, EC 3.2.1.31). Catalysed by beta-glucuronidase: 126271602, 126272386, 126272404, 126272412, 126272419.
(9) (GlcA)1 (GlcNAc)1 (S)1 <=> (GlcA)1 (GlcNAc)1. G09660 + H2O <=> G02632 + Sulfate (R07819, EC 3.1.6.14). Catalysed by N-acetylglucosamine-6-sulfatase: 126336642, 126336643.

beta-Oxidation, peroxisome, tri/dihydroxycholestanoyl-CoA => choloyl/chenodeoxycholoyl-CoA (module M00862, partly present)
(1) (25S)-3alpha,7alpha,12alpha-Trihydroxy-5beta-cholestan-26-oyl-CoA <=> (24E)-3alpha,7alpha,12alpha-Trihydroxy-5beta-cholest-24-enoyl-CoA. Reaction R08735. No gene is listed for this step.
(2) (24E)-3alpha,7alpha,12alpha-Trihydroxy-5beta-cholest-24-enoyl-CoA <=> (24R,25R)-3alpha,7alpha,12alpha,24-Tetrahydroxy-5beta-cholestanoyl-CoA. (24R,25R)-3alpha,7alpha,12alpha,24-Tetrahydroxy-5beta-cholestanoyl-CoA <=> (24E)-3alpha,7alpha,12alpha-Trihydroxy-5beta-cholest-24-enoyl-CoA + H2O (R04813, EC 4.2.1.107). Catalysed by (3R)-3-hydroxyacyl-CoA dehydrogenase / 3a,7a,12a-trihydroxy-5b-cholest-24-enoyl-CoA hydratase / enoyl-CoA hydratase 2: 126271985, 126317089.
(3) (24R,25R)-3alpha,7alpha,12alpha,24-Tetrahydroxy-5beta-cholestanoyl-CoA <=> 3alpha,7alpha,12alpha-Trihydroxy-5beta-24-oxocholestanoyl-CoA. (24R,25R)-3alpha,7alpha,12alpha,24-Tetrahydroxy-5beta-cholestanoyl-CoA + NAD+ <=> 3alpha,7alpha,12alpha-Trihydroxy-5beta-24-oxocholestanoyl-CoA + NADH + H+ (R04812, EC 1.1.1.-). Catalysed by (3R)-3-hydroxyacyl-CoA dehydrogenase / 3a,7a,12a-trihydroxy-5b-cholest-24-enoyl-CoA hydratase / enoyl-CoA hydratase 2: 126271985, 126317089.
(4) 3alpha,7alpha,12alpha-Trihydroxy-5beta-24-oxocholestanoyl-CoA <=> Choloyl-CoA. Propanoyl-CoA + Choloyl-CoA <=> CoA + 3alpha,7alpha,12alpha-Trihydroxy-5beta-24-oxocholestanoyl-CoA (R03719, EC 2.3.1.176). Catalysed by sterol carrier protein 2: ScpX.
(5) New starting compound: (25S)-3alpha,7alpha-Dihydroxy-5beta-cholestanoyl-CoA <=> (24E)-3alpha,7alpha-Dihydroxy-5beta-cholest-24-enoyl-CoA. Reaction R08740. No gene is listed for this step.
(6) (24E)-3alpha,7alpha-Dihydroxy-5beta-cholest-24-enoyl-CoA <=> (24R,25R)-3alpha,7alpha,24-Trihydroxy-5beta-cholestanoyl-CoA. (24E)-3alpha,7alpha-Dihydroxy-5beta-cholest-24-enoyl-CoA + H2O <=> (24R,25R)-3alpha,7alpha,24-Trihydroxy-5beta-cholestanoyl-CoA (R04809, EC 4.2.1.107). Catalysed by (3R)-3-hydroxyacyl-CoA dehydrogenase / 3a,7a,12a-trihydroxy-5b-cholest-24-enoyl-CoA hydratase / enoyl-CoA hydratase 2: 126271985, 126317089.
(7) (24R,25R)-3alpha,7alpha,24-Trihydroxy-5beta-cholestanoyl-CoA <=> 3alpha,7alpha-Dihydroxy-5beta-24-oxocholestanoyl-CoA. (24R,25R)-3alpha,7alpha,24-Trihydroxy-5beta-cholestanoyl-CoA + NAD+ <=> 3alpha,7alpha-Dihydroxy-5beta-24-oxocholestanoyl-CoA + NADH + H+ (R04810, EC 1.1.1.-). Catalysed by (3R)-3-hydroxyacyl-CoA dehydrogenase / 3a,7a,12a-trihydroxy-5b-cholest-24-enoyl-CoA hydratase / enoyl-CoA hydratase 2: 126271985, 126317089.
(8) 3alpha,7alpha-Dihydroxy-5beta-24-oxocholestanoyl-CoA <=> Chenodeoxycholoyl-CoA. Propanoyl-CoA + Chenodeoxycholoyl-CoA <=> CoA + 3alpha,7alpha-Dihydroxy-5beta-24-oxocholestanoyl-CoA (R04811, EC 2.3.1.176). Catalysed by sterol carrier protein 2: ScpX.

Heme biosynthesis, bacteria, glutamyl-tRNA => coproporphyrin III => heme (module M00926, partly present)
(1) L-Glutamyl-tRNA(Glu) <=> (S)-4-Amino-5-oxopentanoate. Reaction R04109. No gene is listed for this step.
(2) (S)-4-Amino-5-oxopentanoate <=> 5-Aminolevulinate. Reaction R02272. No gene is listed for this step.
(3) 5-Aminolevulinate <=> Porphobilinogen. Reaction R00036 (126298799), as in step 2 of module M00868.
(4) Porphobilinogen <=> Hydroxymethylbilane. Reaction R00084 (l(3)02640), as in step 3 of module M00868.
(5) Hydroxymethylbilane <=> Uroporphyrinogen III. Reaction R03165 (126356229), as in step 4 of module M00868.
(6) Uroporphyrinogen III <=> Coproporphyrinogen III. Reaction R03197 (Urod), as in step 5 of module M00868.
(7) Coproporphyrinogen III <=> Coproporphyrin III. Coproporphyrinogen III + 3 Oxygen <=> Coproporphyrin III + 3 Hydrogen peroxide (R04178, EC 1.3.3.15). Catalysed by protoporphyrinogen/coproporphyrinogen III oxidase: Ppox.
(8) Coproporphyrin III <=> Fe-coproporphyrin III. Fe-coproporphyrin III + 2 H+ <=> Coproporphyrin III + Fe2+ (R11329, EC 4.99.1.9). Catalysed by protoporphyrin/coproporphyrin ferrochelatase: FeCH.
(9) Fe-coproporphyrin III <=> Heme. Reaction R11522. No gene is listed for this step.

Purine degradation, xanthine => urea (module M00546, partly present)
(1) Xanthine <=> Urate. Reaction R02103 (ry, 126284055, 126284100, 126284101, 126284382, 126285446, 126334824), as in step 7 of module M00958. Alternatively: Reaction R02107 (ry, 126284055, 126284100, 126284101, 126284382, 126285446, 126334824), as in step 7 of module M00958.
(2) Urate <=> 5-Hydroxyisourate. Urate + Oxygen + H2O <=> 5-Hydroxyisourate + Hydrogen peroxide (R02106, EC 1.7.3.3). Catalysed by urate oxidase: Uro (126272511).
(3) 5-Hydroxyisourate <=> 5-Hydroxy-2-oxo-4-ureido-2,5-dihydro-1H-imidazole-5-carboxylate. Reaction R06601. No gene is listed for this step.
(4) 5-Hydroxy-2-oxo-4-ureido-2,5-dihydro-1H-imidazole-5-carboxylate <=> (S)-Allantoin. Reaction R06604. No gene is listed for this step.
(5) (S)-Allantoin <=> Allantoate. (S)-Allantoin + H2O <=> Allantoate (R02425, EC 3.5.2.5). Catalysed by allantoinase: 126356044.
(6) Allantoate <=> Urea. Allantoate + H2O <=> (S)-Ureidoglycolate + Urea (R02422, EC 3.5.3.4). Catalysed by allantoicase: 126356047.

NAD biosynthesis, tryptophan => quinolinate => NAD (module M00912, partly present)
(1) L-Tryptophan <=> L-Formylkynurenine. L-Tryptophan + Oxygen <=> L-Formylkynurenine (R00678, EC 1.13.11.11). Catalysed by tryptophan 2,3-dioxygenase: vermilion (126282517).
(2) L-Formylkynurenine <=> L-Kynurenine. L-Formylkynurenine + H2O <=> Formate + L-Kynurenine (R01959, EC 3.5.1.9). Catalysed by arylformamidase: 126267535.
(3) L-Kynurenine <=> 3-Hydroxy-L-kynurenine. L-Kynurenine + Oxygen + NADPH + H+ <=> 3-Hydroxy-L-kynurenine + NADP+ + H2O (R01960, EC 1.14.13.9). Catalysed by kynurenine 3-monooxygenase: cn (126267269), 126267271.
(4) 3-Hydroxy-L-kynurenine <=> 3-Hydroxyanthranilate. Reaction R02668. No gene is listed for this step.
(5) 3-Hydroxyanthranilate <=> 2-Amino-3-carboxymuconate semialdehyde. Reaction R02665. No gene is listed for this step.
(6) 2-Amino-3-carboxymuconate semialdehyde <=> Quinolinate. Quinolinate + H2O <=> 2-Amino-3-carboxymuconate semialdehyde (R04293). Non-enzymatic.
(7) Quinolinate <=> Nicotinate D-ribonucleotide. Reaction R03348. No gene is listed for this step.
(8) Nicotinate D-ribonucleotide <=> Deamino-NAD+. ATP + Nicotinate D-ribonucleotide <=> Diphosphate + Deamino-NAD+ (R03005, EC 2.7.7.1, 2.7.7.18). Catalysed by nicotinamide mononucleotide adenylyltransferase: Nmnat (126356144).
(9) Deamino-NAD+ <=> NAD+. ATP + Deamino-NAD+ + L-Glutamine + H2O <=> AMP + Diphosphate + NAD+ + L-Glutamate (R00257, EC 6.3.5.1). Catalysed by NAD+ synthase (glutamine-hydrolysing): 126328218, Nadsyn (126353906).

Keratan sulfate degradation (module M00079, partly present)
(1) Keratan sulfate <=> (Gal)2 (GlcNAc)2 (S)3. Reaction R07805. No gene is listed for this step.
(2) (Gal)2 (GlcNAc)2 (S)3 <=> (Gal)2 (GlcNAc)2 (S)2. Reaction R07806. No gene is listed for this step.
(3) (Gal)2 (GlcNAc)2 (S)2 <=> (Gal)1 (GlcNAc)2 (S)2. G01977 + H2O <=> G13073 + D-Galactose (R07807, EC 3.2.1.23). Catalysed by beta-galactosidase: 126298123.
(4) (Gal)1 (GlcNAc)2 (S)2 <=> (Gal)1 (GlcNAc)2 (S)1. G13073 + H2O <=> G13074 + Sulfate (R07808, EC 3.1.6.14). Catalysed by N-acetylglucosamine-6-sulfatase: 126336642, 126336643.
(5) (Gal)1 (GlcNAc)2 (S)1 <=> (Gal)1 (GlcNAc)1 (S)1. G13074 + H2O <=> G01391 + N-Acetyl-D-glucosamine (R07809, EC 3.2.1.52). Catalysed by hexosaminidase: 126272931, 126273264, 126354818, Hexo1 (126354985).
* Alternative to steps 4-5: (Gal)1 (GlcNAc)2 (S)2 <=> (Gal)1 (GlcNAc)1 (S)1. G13073 + H2O <=> G01391 + N-Acetyl-D-glucosamine 6-sulfate (R07810, EC 3.2.1.52). Catalysed by hexosaminidase: 126272931, 126273264, 126354818, Hexo1.

Lipoic acid biosynthesis, plants and bacteria, octanoyl-ACP => dihydrolipoyl-E2/H (module M00881, partly present)
(1) Octanoyl-[acp] <=> [Lipoyl-carrier protein E2]-N6-octanoyl-L-lysine. Octanoyl-[acp] + Lipoyl-carrier protein E2 <=> [Lipoyl-carrier protein E2]-N6-octanoyl-L-lysine + Acyl-carrier protein (R12427, EC 2.3.1.181). Catalysed by lipoyltransferase 1: 126351672.
(2) [Lipoyl-carrier protein E2]-N6-octanoyl-L-lysine <=> Enzyme N6-(dihydrolipoyl)lysine. [Lipoyl-carrier protein E2]-N6-octanoyl-L-lysine + [Fe-S] cluster scaffold protein carrying a [4Fe-4S]2+ cluster + 2 S-Adenosyl-L-methionine + 2 Reduced [2Fe-2S] ferredoxin + 8 H+ <=> Enzyme N6-(dihydrolipoyl)lysine + [Fe-S] cluster scaffold protein + 2 Hydrogen sulfide + 4 Fe2+ + 2 L-Methionine + 2 5'-Deoxyadenosine + 2 Oxidized [2Fe-2S] ferredoxin (R12423, EC 2.8.1.8). Catalysed by lipoyl synthase: Las.
(3) From the substrate of step 1: Octanoyl-[acp] <=> [Glycine cleavage system H]-N6-octanoyl-L-lysine. Reaction R12428 (Lipt2), as in step 1 of module M00883.
(4) [Glycine cleavage system H]-N6-octanoyl-L-lysine <=> Dihydrolipoylprotein. Reaction R12424 (Las), as in step 2 of module M00883.

Ornithine-ammonia cycle (module M00978, partly present)
(1) Ammonia <=> L-Glutamine. ATP + L-Glutamate + Ammonia <=> ADP + Orthophosphate + L-Glutamine (R00253, EC 6.3.1.2). Catalysed by glutamine synthetase: 126268518, 126317104.
(2) L-Glutamine <=> Carbamoyl phosphate. Reaction R00575 (126318424, rudimentary), as in step 1 of module M00051.
(3) Carbamoyl phosphate <=> L-Citrulline. Reaction R01398. No gene is listed for this step.
(4) L-Citrulline <=> N-(L-Arginino)succinate. ATP + L-Citrulline + L-Aspartate <=> AMP + Diphosphate + N-(L-Arginino)succinate (R01954, EC 6.3.4.5). Catalysed by argininosuccinate synthase: Ass (126298883).
(5) N-(L-Arginino)succinate <=> L-Arginine. N-(L-Arginino)succinate <=> Fumarate + L-Arginine (R01086, EC 4.3.2.1). Catalysed by argininosuccinate lyase: Argl (126271222).
(6) L-Arginine <=> CO2 + Ammonia. Reaction R13308. No gene is listed for this step.

Juvenile hormone biosynthesis, insects, farnesyl-PP => juvenile hormone III (module M01047, partly present)
(1) trans,trans-Farnesyl diphosphate <=> (2E,6E)-Farnesol. Reaction R08144. No gene is listed for this step.
(2) (2E,6E)-Farnesol <=> 2-trans,6-trans-Farnesal. (2E,6E)-Farnesol + NADP+ <=> 2-trans,6-trans-Farnesal + NADPH + H+ (R03264, EC 1.1.1.216). Catalysed by NADP+-dependent farnesol dehydrogenase: 126284950, 126335014, 126336365, 126336367, 126336469, 126336491, 126336674.
(3) 2-trans,6-trans-Farnesal <=> Farnesoic acid. 2-trans,6-trans-Farnesal + NAD+ + H2O <=> Farnesoic acid + NADH + H+ (R08146, EC 1.2.1.3). Catalysed by aldehyde dehydrogenase (NAD+): Aldh, 126282043, 126282050.
(4) Farnesoic acid <=> Methyl farnesoate. Reaction R08147. No gene is listed for this step.
(5) Methyl farnesoate <=> Juvenile hormone III. Methyl farnesoate + [Reduced NADPH---hemoprotein reductase] + Oxygen <=> Juvenile hormone III + [Oxidized NADPH---hemoprotein reductase] + H2O (R08148, EC 1.14.14.127). Catalysed by methyl farnesoate epoxidase / farnesoate epoxidase: 126267564, 126272610, 126272979, 126272980, 126273242.
(6) From the product of step 3: Farnesoic acid <=> Juvenile hormone III acid. Farnesoic acid + [Reduced NADPH---hemoprotein reductase] + Oxygen <=> Juvenile hormone III acid + [Oxidized NADPH---hemoprotein reductase] + H2O (R10925, EC 1.14.14.128). Catalysed by methyl farnesoate epoxidase / farnesoate epoxidase: 126267564, 126272610, 126272979, 126272980, 126273242.
(7) Juvenile hormone III acid <=> Juvenile hormone III. Reaction R08151. No gene is listed for this step.

Inositol phosphate metabolism, Ins(1,3,4,5)P4 => Ins(1,3,4)P3 => myo-inositol (module M00131, partly present)
(1) 1D-myo-Inositol 1,3,4,5-tetrakisphosphate <=> 1D-myo-Inositol 1,3,4-trisphosphate. 1D-myo-Inositol 1,3,4,5-tetrakisphosphate + H2O <=> 1D-myo-Inositol 1,3,4-trisphosphate + Orthophosphate (R03430, EC 3.1.3.56). Catalysed by inositol polyphosphate 5-phosphatase INPP5J/K: 126354435.
(2) 1D-myo-Inositol 1,3,4-trisphosphate <=> D-myo-Inositol 3,4-bisphosphate. 1D-myo-Inositol 1,3,4-trisphosphate + H2O <=> D-myo-Inositol 3,4-bisphosphate + Orthophosphate (R03427, EC 3.1.3.57). Catalysed by inositol polyphosphate 1-phosphatase: Ipp (126293447).
(3) D-myo-Inositol 3,4-bisphosphate <=> 1D-myo-Inositol 3-phosphate. Reaction R04372. No gene is listed for this step.
(4) 1D-myo-Inositol 3-phosphate <=> myo-Inositol. 1D-myo-Inositol 3-phosphate + H2O <=> myo-Inositol + Orthophosphate (R01187, EC 3.1.3.25). Catalysed by myo-inositol-1(or 4)-monophosphatase: 126365771; inositol-phosphate phosphatase / L-galactose 1-phosphate phosphatase: 126324494.

Catecholamine biosynthesis, tyrosine => dopamine => noradrenaline => adrenaline (module M00042, partly present)
(1) L-Tyrosine <=> 3,4-Dihydroxy-L-phenylalanine. Tetrahydrobiopterin + L-Tyrosine + Oxygen <=> 3,4-Dihydroxy-L-phenylalanine + Dihydrobiopterin + H2O (R01815, EC 1.14.16.2). Catalysed by tyrosine 3-monooxygenase: ple (126365745).
(2) 3,4-Dihydroxy-L-phenylalanine <=> Dopamine. 3,4-Dihydroxy-L-phenylalanine <=> Dopamine + CO2 (R02080, EC 4.1.1.28). Catalysed by aromatic-L-amino-acid/L-tryptophan decarboxylase: 126271954, 126271955.
(3) Dopamine <=> L-Noradrenaline. Dopamine + 2 Ascorbate + Oxygen <=> L-Noradrenaline + 2 Monodehydroascorbate + H2O (R02535, EC 1.14.17.1). Catalysed by dopamine beta-monooxygenase: Tbh (126298490).
(4) L-Noradrenaline <=> L-Adrenaline. Reaction R02533. No gene is listed for this step.

Glycogen biosynthesis, glucose-1P => glycogen/starch (module M00854, partly present)
(1) D-Glucose 1-phosphate <=> UDP-glucose. Reaction R00289 (126284045, 126291591, 126299185, 126324744, 126335507), as in step 3 of module M00549.
(2) UDP-glucose <=> Amylose. UDP-glucose + Amylose <=> UDP + Amylose (R00292, EC 2.4.1.11). Catalysed by glycogen synthase: GlyS (126284121), 126332791.
(3) From the substrate of step 1: D-Glucose 1-phosphate <=> ADP-glucose. Reaction R00948. No gene is listed for this step.
(4) ADP-glucose <=> Amylose. Reaction R02421. No gene is listed for this step.
(5) Amylose <=> Starch (R02110, EC 2.4.1.18). Catalysed by 1,4-alpha-glucan branching enzyme: 126299493, 126326124.

Inositol phosphate metabolism, Ins(1,3,4)P3 => phytate (module M00132, partly present)
(1) 1D-myo-Inositol 1,3,4-trisphosphate <=> 1D-myo-Inositol 1,3,4,6-tetrakisphosphate. ATP + 1D-myo-Inositol 1,3,4-trisphosphate <=> ADP + 1D-myo-Inositol 1,3,4,6-tetrakisphosphate (R03429, EC 2.7.1.159). Catalysed by inositol-1,3,4-trisphosphate 5/6-kinase / inositol-tetrakisphosphate 1-kinase: 126292161.
(2) 1D-myo-Inositol 1,3,4,6-tetrakisphosphate <=> 1D-myo-Inositol 1,3,4,5,6-pentakisphosphate. ATP + 1D-myo-Inositol 1,3,4,6-tetrakisphosphate <=> ADP + 1D-myo-Inositol 1,3,4,5,6-pentakisphosphate (R03478, EC 2.7.1.140). Catalysed by inositol-polyphosphate multikinase: 126322655.
(3) 1D-myo-Inositol 1,3,4,5,6-pentakisphosphate <=> Phytic acid. Reaction R05202. No gene is listed for this step.

Melatonin biosynthesis, animals, tryptophan => serotonin => melatonin (module M00037, partly present)
(1) L-Tryptophan <=> 5-Hydroxy-L-tryptophan. Tetrahydrobiopterin + L-Tryptophan + Oxygen <=> 5-Hydroxy-L-tryptophan + Dihydrobiopterin + H2O (R01814, EC 1.14.16.4). Catalysed by tryptophan 5-monooxygenase: Trhn (126266708).
(2) 5-Hydroxy-L-tryptophan <=> Serotonin. 5-Hydroxy-L-tryptophan <=> Serotonin + CO2 (R02701, EC 4.1.1.28). Catalysed by aromatic-L-amino-acid/L-tryptophan decarboxylase: 126271954, 126271955.
(3) Serotonin <=> N-Acetylserotonin. Reaction R02911. No gene is listed for this step.
(4) N-Acetylserotonin <=> Melatonin. Reaction R03130. No gene is listed for this step.

Glutathione biosynthesis, glutamate => glutathione (module M00118, partly present)
(1) L-Glutamate <=> gamma-L-Glutamyl-L-cysteine. ATP + L-Glutamate + L-Cysteine <=> ADP + Orthophosphate + gamma-L-Glutamyl-L-cysteine (R00894, EC 6.3.2.2). Catalysed by glutamate---cysteine ligase catalytic subunit: 126328054, Gclc (126336841).
(2) gamma-L-Glutamyl-L-cysteine <=> Glutathione. ATP + gamma-L-Glutamyl-L-cysteine + Glycine <=> ADP + Orthophosphate + Glutathione (R00497, EC 6.3.2.3). Catalysed by glutathione synthase: 126278017.

Phosphatidylethanolamine (PE) biosynthesis, PA => PS => PE (module M00093, partly present)
(1) Phosphatidate <=> CDP-diacylglycerol. CTP + Phosphatidate <=> Diphosphate + CDP-diacylglycerol (R01799, EC 2.7.7.41). Catalysed by phosphatidate cytidylyltransferase: Cds (126283992).
(2) CDP-diacylglycerol <=> Phosphatidylserine. Reaction R01800. No gene is listed for this step.
(3) Phosphatidylserine <=> Phosphatidylethanolamine. Phosphatidylserine <=> Phosphatidylethanolamine + CO2 (R02055, EC 4.1.1.65). Catalysed by phosphatidylserine decarboxylase: Pisd (126284852).

Betaine metabolism, animals, betaine => glycine (module M00974, partly present)
(1) Betaine <=> N,N-Dimethylglycine. Betaine + L-Homocysteine <=> N,N-Dimethylglycine + L-Methionine (R02821, EC 2.1.1.5). Catalysed by betaine-homocysteine S-methyltransferase: 126354127.
(2) N,N-Dimethylglycine <=> Sarcosine. Reaction R01565. No gene is listed for this step.
